Biosynthesis of amino acids - Tardiphaga robiniae
KEGG pathway trb01230
Organism: Tardiphaga robiniae (Prokaryotes > Bacteria > Alphaproteobacteria > Tardiphaga)
The steps and any description are KEGG's general ones. This genome's genes are matched to them by orthology.
Class: Pathway map

This map presents a modular architecture of the biosynthesis pathways of twenty amino acids, which may be viewed as consisting of the core part and its extensions. The core part is the KEGG module for conversion of three-carbon compounds from glyceraldehyde-3P to pyruvate, together with the pathways around serine and glycine. This KEGG module is the most conserved one in the KEGG MODULE database and is found in almost all the completely sequenced genomes. The extensions are the pathways containing the reaction modules RM001, RM033, RM032, and RM002 for biosynthesis of branched-chain amino acids (left) and basic amino acids (bottom), and the pathways for biosynthesis of histidine and aromatic amino acids (top right). It is interesting to note that the so-called essential amino acids that cannot be synthesized in human and other organisms generally appear in these extensions. Furthermore, the bottom extension of basic amino acids appears to be most divergent containing multiple pathways for lysine biosynthesis and multiple gene sets for arginine biosynthesis.

Valine/isoleucine biosynthesis, pyruvate => valine / 2-oxobutanoate => isoleucine (module M00019, complete in this genome):
Step 1: Pyruvate => (S)-2-Acetolactate. (S)-2-Acetolactate + CO2 <=> 2 Pyruvate (R00226, EC 2.2.1.6). Catalysed by acetolactate synthase I/II/III large subunit: HB776_00770, HB776_02775, HB776_13930, HB776_16710, HB776_17520, HB776_18040, HB776_31415; acetolactate synthase I/III small subunit: ilvN (HB776_02780).
Step 2: (S)-2-Acetolactate <=> 3-Hydroxy-3-methyl-2-oxobutanoic acid (R05071, EC 1.1.1.86). Catalysed by ketol-acid reductoisomerase: ilvC (HB776_02795).
Step 3: 3-Hydroxy-3-methyl-2-oxobutanoic acid => (R)-2,3-Dihydroxy-3-methylbutanoate. (R)-2,3-Dihydroxy-3-methylbutanoate + NADP+ <=> 3-Hydroxy-3-methyl-2-oxobutanoic acid + NADPH + H+ (R04440, EC 1.1.1.86). Catalysed by ketol-acid reductoisomerase: ilvC.
- Alternative to steps 2-3: (S)-2-Acetolactate => (R)-2,3-Dihydroxy-3-methylbutanoate. (R)-2,3-Dihydroxy-3-methylbutanoate + NADP+ <=> (S)-2-Acetolactate + NADPH + H+ (R04439, EC 1.1.1.86). Catalysed by ketol-acid reductoisomerase: ilvC.
Step 4: (R)-2,3-Dihydroxy-3-methylbutanoate => 3-Methyl-2-oxobutanoic acid. (R)-2,3-Dihydroxy-3-methylbutanoate <=> 3-Methyl-2-oxobutanoic acid + H2O (R04441, EC 4.2.1.9). Catalysed by dihydroxy-acid dehydratase: ilvD (HB776_21995), HB776_26750.
Step 5: 3-Methyl-2-oxobutanoic acid <=> L-Valine. L-Valine + 2-Oxoglutarate <=> 3-Methyl-2-oxobutanoic acid + L-Glutamate (R01214, EC 2.6.1.42). Catalysed by branched-chain amino acid aminotransferase: HB776_29965.
Step 6: New starting compound: 2-Oxobutanoate => (S)-2-Aceto-2-hydroxybutanoate. Pyruvate + 2-Oxobutanoate <=> (S)-2-Aceto-2-hydroxybutanoate + CO2 (R08648, EC 2.2.1.6). Catalysed by acetolactate synthase I/II/III large subunit: HB776_00770, HB776_02775, HB776_13930, HB776_16710, HB776_17520, HB776_18040, HB776_31415; acetolactate synthase I/III small subunit: ilvN.
Step 7: (S)-2-Aceto-2-hydroxybutanoate <=> (R)-3-Hydroxy-3-methyl-2-oxopentanoate (R05069, EC 1.1.1.86). Catalysed by ketol-acid reductoisomerase: ilvC.
Step 8: (R)-3-Hydroxy-3-methyl-2-oxopentanoate => (R)-2,3-Dihydroxy-3-methylpentanoate. (R)-2,3-Dihydroxy-3-methylpentanoate + NADP+ <=> (R)-3-Hydroxy-3-methyl-2-oxopentanoate + NADPH + H+ (R05068, EC 1.1.1.86). Catalysed by ketol-acid reductoisomerase: ilvC.
Step 9: (R)-2,3-Dihydroxy-3-methylpentanoate => (S)-3-Methyl-2-oxopentanoic acid. (R)-2,3-Dihydroxy-3-methylpentanoate <=> (S)-3-Methyl-2-oxopentanoic acid + H2O (R05070, EC 4.2.1.9). Catalysed by dihydroxy-acid dehydratase: ilvD, HB776_26750.
Step 10: (S)-3-Methyl-2-oxopentanoic acid <=> L-Isoleucine. L-Isoleucine + 2-Oxoglutarate <=> (S)-3-Methyl-2-oxopentanoic acid + L-Glutamate (R02199, EC 2.6.1.42). Catalysed by branched-chain amino acid aminotransferase: HB776_29965.

Lysine biosynthesis, succinyl-DAP pathway, aspartate => lysine (module M00016, complete in this genome):
Step 1: L-Aspartate => 4-Phospho-L-aspartate. ATP + L-Aspartate <=> ADP + 4-Phospho-L-aspartate (R00480, EC 2.7.2.4). Catalysed by aspartate kinase: HB776_21325.
Step 2: 4-Phospho-L-aspartate => L-Aspartate 4-semialdehyde. L-Aspartate 4-semialdehyde + Orthophosphate + NADP+ <=> 4-Phospho-L-aspartate + NADPH + H+ (R02291, EC 1.2.1.11). Catalysed by aspartate-semialdehyde dehydrogenase: HB776_25045.
Step 3: L-Aspartate 4-semialdehyde => (2S,4S)-4-Hydroxy-2,3,4,5-tetrahydrodipicolinate. L-Aspartate 4-semialdehyde + Pyruvate <=> (2S,4S)-4-Hydroxy-2,3,4,5-tetrahydrodipicolinate + H2O (R10147, EC 4.3.3.7). Catalysed by 4-hydroxy-tetrahydrodipicolinate synthase: dapA (HB776_01405), HB776_02875, HB776_05755, HB776_07945, HB776_11160, HB776_14850.
Step 4: (2S,4S)-4-Hydroxy-2,3,4,5-tetrahydrodipicolinate => 2,3,4,5-Tetrahydrodipicolinate. 2,3,4,5-Tetrahydrodipicolinate + NAD+ + H2O <=> (2S,4S)-4-Hydroxy-2,3,4,5-tetrahydrodipicolinate + NADH + H+ (R04198, EC 1.17.1.8). Catalysed by 4-hydroxy-tetrahydrodipicolinate reductase: HB776_24315. Alternatively: 2,3,4,5-Tetrahydrodipicolinate + NADP+ + H2O <=> (2S,4S)-4-Hydroxy-2,3,4,5-tetrahydrodipicolinate + NADPH + H+ (R04199, EC 1.17.1.8). Catalysed by 4-hydroxy-tetrahydrodipicolinate reductase: HB776_24315.
Step 5: 2,3,4,5-Tetrahydrodipicolinate => N-Succinyl-2-L-amino-6-oxoheptanedioate. Succinyl-CoA + 2,3,4,5-Tetrahydrodipicolinate + H2O <=> CoA + N-Succinyl-2-L-amino-6-oxoheptanedioate (R04365, EC 2.3.1.117). Catalysed by 2,3,4,5-tetrahydropyridine-2,6-dicarboxylate N-succinyltransferase: dapD (HB776_27305).
Step 6: N-Succinyl-2-L-amino-6-oxoheptanedioate => N-Succinyl-LL-2,6-diaminoheptanedioate. N-Succinyl-LL-2,6-diaminoheptanedioate + 2-Oxoglutarate <=> N-Succinyl-2-L-amino-6-oxoheptanedioate + L-Glutamate (R04475, EC 2.6.1.17). Catalysed by acetylornithine/N-succinyldiaminopimelate aminotransferase: HB776_26205; N-succinyldiaminopimelate aminotransferase: HB776_05090.
Step 7: N-Succinyl-LL-2,6-diaminoheptanedioate => LL-2,6-Diaminoheptanedioate. N-Succinyl-LL-2,6-diaminoheptanedioate + H2O <=> Succinate + LL-2,6-Diaminoheptanedioate (R02734, EC 3.5.1.18). Catalysed by succinyl-diaminopimelate desuccinylase: HB776_17185, dapE (HB776_27295).
Step 8: LL-2,6-Diaminoheptanedioate <=> meso-2,6-Diaminoheptanedioate (R02735, EC 5.1.1.7). Catalysed by diaminopimelate epimerase: HB776_24930.
Step 9: meso-2,6-Diaminoheptanedioate => L-Lysine. meso-2,6-Diaminoheptanedioate <=> L-Lysine + CO2 (R00451, EC 4.1.1.20). Catalysed by diaminopimelate decarboxylase: lysA (HB776_20665).

Histidine biosynthesis, PRPP => histidine (module M00026, complete in this genome):
Step 1: 5-Phospho-alpha-D-ribose 1-diphosphate => 1-(5-Phospho-D-ribosyl)-ATP. 1-(5-Phospho-D-ribosyl)-ATP + Diphosphate <=> ATP + 5-Phospho-alpha-D-ribose 1-diphosphate (R01071, EC 2.4.2.17). Catalysed by ATP phosphoribosyltransferase: HB776_29655; ATP phosphoribosyltransferase regulatory subunit: HB776_29660.
Step 2: 1-(5-Phospho-D-ribosyl)-ATP => Phosphoribosyl-AMP. 1-(5-Phospho-D-ribosyl)-ATP + H2O <=> Phosphoribosyl-AMP + Diphosphate (R04035, EC 3.6.1.31). Catalysed by phosphoribosyl-ATP pyrophosphohydrolase: hisE (HB776_21035), HB776_24185.
Step 3: Phosphoribosyl-AMP => 5-(5-Phospho-D-ribosylaminoformimino)-1-(5-phosphoribosyl)-imidazole-4-carboxamide. Phosphoribosyl-AMP + H2O <=> 5-(5-Phospho-D-ribosylaminoformimino)-1-(5-phosphoribosyl)-imidazole-4-carboxamide (R04037, EC 3.5.4.19). Catalysed by phosphoribosyl-AMP cyclohydrolase: hisI (HB776_12685).
Step 4: 5-(5-Phospho-D-ribosylaminoformimino)-1-(5-phosphoribosyl)-imidazole-4-carboxamide <=> N-(5'-Phospho-D-1'-ribulosylformimino)-5-amino-1-(5''-phospho-D-ribosyl)-4-imidazolecarboxamide (R04640, EC 5.3.1.16). Catalysed by phosphoribosylformimino-5-aminoimidazole carboxamide ribotide isomerase: hisA (HB776_24175).
Step 5: N-(5'-Phospho-D-1'-ribulosylformimino)-5-amino-1-(5''-phospho-D-ribosyl)-4-imidazolecarboxamide => D-erythro-1-(Imidazol-4-yl)glycerol 3-phosphate. N-(5'-Phospho-D-1'-ribulosylformimino)-5-amino-1-(5''-phospho-D-ribosyl)-4-imidazolecarboxamide + L-Glutamine <=> D-erythro-1-(Imidazol-4-yl)glycerol 3-phosphate + 1-(5'-Phosphoribosyl)-5-amino-4-imidazolecarboxamide + L-Glutamate (R04558, EC 4.3.2.10). Catalysed by imidazole glycerol-phosphate synthase subunit HisF: hisF (HB776_24180); imidazole glycerol-phosphate synthase subunit HisH: hisH (HB776_24170).
Step 6: D-erythro-1-(Imidazol-4-yl)glycerol 3-phosphate => 3-(Imidazol-4-yl)-2-oxopropyl phosphate. D-erythro-1-(Imidazol-4-yl)glycerol 3-phosphate <=> 3-(Imidazol-4-yl)-2-oxopropyl phosphate + H2O (R03457, EC 4.2.1.19). Catalysed by imidazoleglycerol-phosphate dehydratase: hisB (HB776_24160).
Step 7: 3-(Imidazol-4-yl)-2-oxopropyl phosphate => L-Histidinol phosphate. L-Histidinol phosphate + 2-Oxoglutarate <=> 3-(Imidazol-4-yl)-2-oxopropyl phosphate + L-Glutamate (R03243, EC 2.6.1.9). Catalysed by histidinol-phosphate aminotransferase: HB776_09300, HB776_20610.
Step 8: L-Histidinol phosphate => L-Histidinol. L-Histidinol phosphate + H2O <=> L-Histidinol + Orthophosphate (R03013, EC 3.1.3.15). Catalysed by histidinol-phosphatase: hisN (HB776_20150).
Step 9: L-Histidinol => L-Histidinal. L-Histidinol + NAD+ <=> L-Histidinal + NADH + H+ (R03012, EC 1.1.1.23). Catalysed by histidinol dehydrogenase: hisD (HB776_18270).
Step 10: L-Histidinal => L-Histidine. L-Histidinal + H2O + NAD+ <=> L-Histidine + NADH + H+ (R01163, EC 1.1.1.23). Catalysed by histidinol dehydrogenase: hisD.

Shikimate pathway, phosphoenolpyruvate + erythrose-4P => chorismate (module M00022, complete in this genome):
Step 1: Phosphoenolpyruvate + D-Erythrose 4-phosphate => 2-Dehydro-3-deoxy-D-arabino-heptonate 7-phosphate. Phosphoenolpyruvate + D-Erythrose 4-phosphate + H2O <=> 2-Dehydro-3-deoxy-D-arabino-heptonate 7-phosphate + Orthophosphate (R01826, EC 2.5.1.54). Catalysed by 3-deoxy-7-phosphoheptulonate synthase: HB776_04990.
Step 2: 2-Dehydro-3-deoxy-D-arabino-heptonate 7-phosphate => 3-Dehydroquinate. 2-Dehydro-3-deoxy-D-arabino-heptonate 7-phosphate <=> 3-Dehydroquinate + Orthophosphate (R03083, EC 4.2.3.4). Catalysed by 3-dehydroquinate synthase: HB776_27805.
Step 3: 3-Dehydroquinate => 3-Dehydroshikimate. 3-Dehydroquinate <=> 3-Dehydroshikimate + H2O (R03084, EC 4.2.1.10). Catalysed by 3-dehydroquinate dehydratase II: aroQ (HB776_09000), aroQ (HB776_09115), HB776_12265.
Step 4: 3-Dehydroshikimate => Shikimate. Shikimate + NADP+ <=> 3-Dehydroshikimate + NADPH + H+ (R02413, EC 1.1.1.25). Catalysed by shikimate dehydrogenase: HB776_30280.
Step 5: Shikimate => Shikimate 3-phosphate. ATP + Shikimate <=> ADP + Shikimate 3-phosphate (R02412, EC 2.7.1.71). Catalysed by shikimate kinase: HB776_27800.
Step 6: Shikimate 3-phosphate => 5-O-(1-Carboxyvinyl)-3-phosphoshikimate. Phosphoenolpyruvate + Shikimate 3-phosphate <=> Orthophosphate + 5-O-(1-Carboxyvinyl)-3-phosphoshikimate (R03460, EC 2.5.1.19). Catalysed by 3-phosphoshikimate 1-carboxyvinyltransferase: aroA (HB776_24690).
Step 7: 5-O-(1-Carboxyvinyl)-3-phosphoshikimate => Chorismate. 5-O-(1-Carboxyvinyl)-3-phosphoshikimate <=> Chorismate + Orthophosphate (R01714, EC 4.2.3.5). Catalysed by chorismate synthase: aroC (HB776_16210).

Tryptophan biosynthesis, chorismate => tryptophan (module M00023, complete in this genome):
Step 1: Chorismate => Anthranilate. Chorismate + Ammonia <=> Anthranilate + Pyruvate + H2O (R00985, EC 4.1.3.27). Catalysed by anthranilate synthase: HB776_28200. Alternatively: Chorismate + L-Glutamine <=> Anthranilate + Pyruvate + L-Glutamate (R00986, EC 4.1.3.27). Catalysed by anthranilate synthase: HB776_28200.
Step 2: Anthranilate => N-(5-Phospho-D-ribosyl)anthranilate. N-(5-Phospho-D-ribosyl)anthranilate + Diphosphate <=> Anthranilate + 5-Phospho-alpha-D-ribose 1-diphosphate (R01073, EC 2.4.2.18). Catalysed by anthranilate phosphoribosyltransferase: trpD (HB776_06710).
Step 3: N-(5-Phospho-D-ribosyl)anthranilate <=> 1-(2-Carboxyphenylamino)-1-deoxy-D-ribulose 5-phosphate (R03509, EC 5.3.1.24). Catalysed by phosphoribosylanthranilate isomerase: HB776_24720.
Step 4: 1-(2-Carboxyphenylamino)-1-deoxy-D-ribulose 5-phosphate => Indoleglycerol phosphate. 1-(2-Carboxyphenylamino)-1-deoxy-D-ribulose 5-phosphate <=> Indoleglycerol phosphate + CO2 + H2O (R03508, EC 4.1.1.48). Catalysed by indole-3-glycerol phosphate synthase: trpC (HB776_06705).
Step 5: Indoleglycerol phosphate => L-Tryptophan. L-Serine + Indoleglycerol phosphate <=> L-Tryptophan + D-Glyceraldehyde 3-phosphate + H2O (R02722, EC 4.2.1.20). Catalysed by tryptophan synthase alpha chain: HB776_24730; tryptophan synthase beta chain: trpB (HB776_24725).

Ornithine biosynthesis, glutamate => ornithine (module M00028, complete in this genome):
Step 1: L-Glutamate => N-Acetyl-L-glutamate. Acetyl-CoA + L-Glutamate <=> CoA + N-Acetyl-L-glutamate (R00259, EC 2.3.1.1). Catalysed by glutamate N-acetyltransferase / amino-acid N-acetyltransferase: argJ (HB776_21175).
Step 2: N-Acetyl-L-glutamate => N-Acetyl-L-glutamate 5-phosphate. ATP + N-Acetyl-L-glutamate <=> ADP + N-Acetyl-L-glutamate 5-phosphate (R02649, EC 2.7.2.8). Catalysed by acetylglutamate kinase: argB (HB776_27320).
Step 3: N-Acetyl-L-glutamate 5-phosphate => N-Acetyl-L-glutamate 5-semialdehyde. N-Acetyl-L-glutamate 5-semialdehyde + Orthophosphate + NADP+ <=> N-Acetyl-L-glutamate 5-phosphate + NADPH + H+ (R03443, EC 1.2.1.38). Catalysed by N-acetyl-gamma-glutamyl-phosphate reductase: HB776_08675.
Step 4: N-Acetyl-L-glutamate 5-semialdehyde => N-Acetylornithine. N-Acetylornithine + 2-Oxoglutarate <=> N-Acetyl-L-glutamate 5-semialdehyde + L-Glutamate (R02283, EC 2.6.1.11). Catalysed by acetylornithine/N-succinyldiaminopimelate aminotransferase: HB776_26205.
Step 5: N-Acetylornithine => L-Ornithine. N-Acetylornithine + H2O <=> Acetate + L-Ornithine (R00669, EC 3.5.1.16). Catalysed by acetylornithine deacetylase: argE (HB776_12210), HB776_17195, HB776_28900. Alternatively: N-Acetylornithine + L-Glutamate <=> L-Ornithine + N-Acetyl-L-glutamate (R02282, EC 2.3.1.35). Catalysed by glutamate N-acetyltransferase / amino-acid N-acetyltransferase: argJ.

Threonine biosynthesis, aspartate => homoserine => threonine (module M00018, complete in this genome):
Step 1: L-Aspartate => 4-Phospho-L-aspartate. Reaction R00480 (HB776_21325), as in step 1 of module M00016.
Step 2: 4-Phospho-L-aspartate => L-Aspartate 4-semialdehyde. Reaction R02291 (HB776_25045), as in step 2 of module M00016.
Step 3: L-Aspartate 4-semialdehyde => L-Homoserine. L-Homoserine + NAD+ <=> L-Aspartate 4-semialdehyde + NADH + H+ (R01773, EC 1.1.1.3). Catalysed by homoserine dehydrogenase: HB776_08630. Alternatively: L-Homoserine + NADP+ <=> L-Aspartate 4-semialdehyde + NADPH + H+ (R01775, EC 1.1.1.3). Catalysed by homoserine dehydrogenase: HB776_08630.
Step 4: L-Homoserine => O-Phospho-L-homoserine. ATP + L-Homoserine <=> ADP + O-Phospho-L-homoserine (R01771, EC 2.7.1.39). Catalysed by homoserine kinase type II: HB776_21080.
Step 5: O-Phospho-L-homoserine => L-Threonine. O-Phospho-L-homoserine + H2O <=> L-Threonine + Orthophosphate (R01466, EC 4.2.3.1). Catalysed by threonine synthase: HB776_26630.

Pentose phosphate pathway, non-oxidative phase, fructose-6P => ribose-5P (module M00007, complete in this genome):
Step 1: D-Fructose 6-phosphate + D-Glyceraldehyde 3-phosphate <=> D-Erythrose 4-phosphate + D-Xylulose 5-phosphate (R01067, EC 2.2.1.1). Catalysed by transketolase: HB776_00015, HB776_00020, HB776_03170, HB776_03175, tkt (HB776_15660), HB776_17835, HB776_17840, tkt (HB776_18610).
Step 2: D-Erythrose 4-phosphate + D-Fructose 6-phosphate <=> Sedoheptulose 7-phosphate + D-Glyceraldehyde 3-phosphate. Sedoheptulose 7-phosphate + D-Glyceraldehyde 3-phosphate <=> D-Erythrose 4-phosphate + D-Fructose 6-phosphate (R08575, EC 2.2.1.2). Catalysed by transaldolase / glucose-6-phosphate isomerase: HB776_01510.
Step 3: Sedoheptulose 7-phosphate + D-Glyceraldehyde 3-phosphate <=> D-Ribose 5-phosphate + D-Xylulose 5-phosphate (R01641, EC 2.2.1.1). Catalysed by transketolase: HB776_00015, HB776_00020, HB776_03170, HB776_03175, tkt, HB776_17835, HB776_17840.
Step 4: D-Xylulose 5-phosphate <=> D-Ribulose 5-phosphate. D-Ribulose 5-phosphate <=> D-Xylulose 5-phosphate (R01529, EC 5.1.3.1). Catalysed by ribulose-phosphate 3-epimerase: HB776_13370.
Step 5: D-Ribulose 5-phosphate <=> D-Ribose 5-phosphate. D-Ribose 5-phosphate <=> D-Ribulose 5-phosphate (R01056, EC 5.3.1.6). Catalysed by ribose 5-phosphate isomerase A: rpiA (HB776_04970); ribose 5-phosphate isomerase B: rpiB (HB776_10785).

Serine biosynthesis, glycerate-3P => serine (module M00020, complete in this genome):
Step 1: 3-Phospho-D-glycerate <=> 3-Phosphonooxypyruvate. 3-Phospho-D-glycerate + NAD+ <=> 3-Phosphonooxypyruvate + NADH + H+ (R01513, EC 1.1.1.95). Catalysed by D-3-phosphoglycerate dehydrogenase / 2-oxoglutarate reductase: serA (HB776_04885), HB776_28620, HB776_30335.
Step 2: 3-Phosphonooxypyruvate <=> O-Phospho-L-serine. O-Phospho-L-serine + 2-Oxoglutarate <=> 3-Phosphonooxypyruvate + L-Glutamate (R04173, EC 2.6.1.52). Catalysed by phosphoserine aminotransferase: HB776_30330.
Step 3: O-Phospho-L-serine => L-Serine. O-Phospho-L-serine + H2O <=> L-Serine + Orthophosphate (R00582, EC 3.1.3.3). Catalysed by phosphoserine phosphatase: serB (HB776_02755).

Citrate cycle, first carbon oxidation, oxaloacetate => 2-oxoglutarate (module M00010, complete in this genome):
Step 1: Oxaloacetate + Acetyl-CoA => Citrate. Citrate + CoA <=> Acetyl-CoA + H2O + Oxaloacetate (R00351, EC 2.3.3.1). Catalysed by citrate synthase: gltA (HB776_06605).
Step 2: Citrate => Isocitrate. Citrate <=> cis-Aconitate + H2O (R01325, EC 4.2.1.3). Catalysed by aconitate hydratase 2 / 2-methylisocitrate dehydratase: HB776_10765; aconitate hydratase A / 2-methylisocitrate dehydratase: acnA (HB776_23535). Then: Isocitrate <=> cis-Aconitate + H2O (R01900, EC 4.2.1.3). Catalysed by aconitate hydratase 2 / 2-methylisocitrate dehydratase: HB776_10765; aconitate hydratase A / 2-methylisocitrate dehydratase: acnA. Alternatively: Citrate <=> Isocitrate (R01324, EC 4.2.1.3). Catalysed by aconitate hydratase 2 / 2-methylisocitrate dehydratase: HB776_10765; aconitate hydratase A / 2-methylisocitrate dehydratase: acnA.
Step 3: Isocitrate => 2-Oxoglutarate. Isocitrate + NADP+ <=> Oxalosuccinate + NADPH + H+ (R01899, EC 1.1.1.42). Catalysed by isocitrate dehydrogenase: HB776_13665. Then: Oxalosuccinate <=> 2-Oxoglutarate + CO2 (R00268, EC 1.1.1.42). Catalysed by isocitrate dehydrogenase: HB776_13665. Alternatively: Isocitrate + NADP+ <=> 2-Oxoglutarate + CO2 + NADPH + H+ (R00267, EC 1.1.1.42). Catalysed by isocitrate dehydrogenase: HB776_13665.

Proline biosynthesis, glutamate => proline (module M00015, complete in this genome):
Step 1: L-Glutamate => L-Glutamyl 5-phosphate. ATP + L-Glutamate <=> ADP + L-Glutamyl 5-phosphate (R00239, EC 2.7.2.11). Catalysed by glutamate 5-kinase: HB776_25345.
Step 2: L-Glutamyl 5-phosphate => L-Glutamate 5-semialdehyde. L-Glutamate 5-semialdehyde + Orthophosphate + NADP+ <=> L-Glutamyl 5-phosphate + NADPH + H+ (R03313, EC 1.2.1.41). Catalysed by glutamate-5-semialdehyde dehydrogenase: HB776_23740.
Step 3: L-Glutamate 5-semialdehyde => (S)-1-Pyrroline-5-carboxylate. L-Glutamate 5-semialdehyde <=> (S)-1-Pyrroline-5-carboxylate + H2O (R03314). Non-enzymatic.
Step 4: (S)-1-Pyrroline-5-carboxylate => L-Proline. L-Proline + NADP+ <=> (S)-1-Pyrroline-5-carboxylate + NADPH + H+ (R01251, EC 1.5.1.2). Catalysed by pyrroline-5-carboxylate reductase: HB776_29985.

Arginine biosynthesis, ornithine => arginine (module M00844, complete in this genome):
Step 1: Carbamoyl phosphate + L-Ornithine => L-Citrulline. Carbamoyl phosphate + L-Ornithine <=> Orthophosphate + L-Citrulline (R01398, EC 2.1.3.3). Catalysed by ornithine carbamoyltransferase: argF (HB776_26210).
Step 2: L-Citrulline + L-Aspartate => N-(L-Arginino)succinate. ATP + L-Citrulline + L-Aspartate <=> AMP + Diphosphate + N-(L-Arginino)succinate (R01954, EC 6.3.4.5). Catalysed by argininosuccinate synthase: argG (HB776_25180).
Step 3: N-(L-Arginino)succinate => L-Arginine + Fumarate. N-(L-Arginino)succinate <=> Fumarate + L-Arginine (R01086, EC 4.3.2.1). Catalysed by argininosuccinate lyase: argH (HB776_20675).

Cysteine biosynthesis, serine => cysteine (module M00021, complete in this genome):
Step 1: L-Serine => O-Acetyl-L-serine. L-Serine + Acetyl-CoA <=> O-Acetyl-L-serine + CoA (R00586, EC 2.3.1.30). Catalysed by serine O-acetyltransferase: HB776_00375, HB776_03595, HB776_03620, cysE (HB776_12860).
Step 2: O-Acetyl-L-serine + Hydrogen sulfide => L-Cysteine. O-Acetyl-L-serine + Hydrogen sulfide <=> L-Cysteine + Acetate (R00897, EC 2.5.1.47). Catalysed by cysteine synthase: cysK (HB776_02930), HB776_08140.

Methionine biosynthesis, aspartate => homoserine => methionine (module M00017, partly present):
Step 1: L-Aspartate => 4-Phospho-L-aspartate. Reaction R00480 (HB776_21325), as in step 1 of module M00016.
Step 2: 4-Phospho-L-aspartate => L-Aspartate 4-semialdehyde. Reaction R02291 (HB776_25045), as in step 2 of module M00016.
Step 3: L-Aspartate 4-semialdehyde => L-Homoserine. Reaction R01773 (HB776_08630), as in step 3 of module M00018. Alternatively: Reaction R01775 (HB776_08630), as in step 3 of module M00018.
Step 4: L-Homoserine => O-Succinyl-L-homoserine. Succinyl-CoA + L-Homoserine <=> CoA + O-Succinyl-L-homoserine (R01777, EC 2.3.1.46). Catalysed by homoserine O-acetyltransferase/O-succinyltransferase: HB776_01925, HB776_10140, HB776_18060, HB776_20600.
Step 5: O-Succinyl-L-homoserine => L-Cystathionine. Reaction R03260. No gene is listed for this step.
Step 6: From the product of step 3: L-Homoserine => O-Phospho-L-homoserine. Reaction R01771 (HB776_21080), as in step 4 of module M00018.
Step 7: O-Phospho-L-homoserine => L-Cystathionine. Reaction R13363. No gene is listed for this step.
Step 8: L-Cystathionine => L-Homocysteine. L-Cystathionine + H2O <=> L-Homocysteine + Ammonia + Pyruvate (R01286, EC 4.4.1.13). Catalysed by cysteine-S-conjugate beta-lyase: metC (HB776_08165).
Step 9: L-Homocysteine => L-Methionine. 5-Methyltetrahydrofolate + L-Homocysteine <=> Tetrahydrofolate + L-Methionine (R00946, EC 2.1.1.13). Catalysed by 5-methyltetrahydrofolate--homocysteine methyltransferase: metH (HB776_30745). Alternatively: 5-Methyltetrahydropteroyltri-L-glutamate + L-Homocysteine <=> Tetrahydropteroyltri-L-glutamate + L-Methionine (R04405, EC 2.1.1.14). Catalysed by 5-methyltetrahydropteroyltriglutamate--homocysteine methyltransferase: metE (HB776_07000), HB776_13010.

Glycolysis, core module involving three-carbon compounds (module M00002, partly present):
Step 1: Glycerone phosphate <=> D-Glyceraldehyde 3-phosphate. D-Glyceraldehyde 3-phosphate <=> Glycerone phosphate (R01015, EC 5.3.1.1). Catalysed by triosephosphate isomerase (TIM): HB776_06730.
Step 2: D-Glyceraldehyde 3-phosphate <=> 3-Phospho-D-glyceroyl phosphate. D-Glyceraldehyde 3-phosphate + Orthophosphate + NAD+ <=> 3-Phospho-D-glyceroyl phosphate + NADH + H+ (R01061, EC 1.2.1.12). Catalysed by glyceraldehyde 3-phosphate dehydrogenase (phosphorylating): gap (HB776_15665).
Step 3: 3-Phospho-D-glyceroyl phosphate <=> 3-Phospho-D-glycerate. ATP + 3-Phospho-D-glycerate <=> ADP + 3-Phospho-D-glyceroyl phosphate (R01512, EC 2.7.2.3). Catalysed by phosphoglycerate kinase: HB776_15670.
Step 4: 3-Phospho-D-glycerate <=> 2-Phospho-D-glycerate. 2-Phospho-D-glycerate <=> 3-Phospho-D-glycerate (R01518, EC 5.4.2.11). Catalysed by 2,3-bisphosphoglycerate-dependent phosphoglycerate mutase: HB776_17300, HB776_24320.
Step 5: 2-Phospho-D-glycerate <=> Phosphoenolpyruvate. 2-Phospho-D-glycerate <=> Phosphoenolpyruvate + H2O (R00658, EC 4.2.1.11). Catalysed by enolase 1/2/3: eno (HB776_06795).
Step 6: Phosphoenolpyruvate => Pyruvate. Reaction R00200. No gene is listed for this step.

Isoleucine biosynthesis, pyruvate => 2-oxobutanoate (module M00535, partly present):
Step 1: Pyruvate => (R)-2-Methylmalate. Reaction R07399. No gene is listed for this step.
Step 2: (R)-2-Methylmalate => 2-Methylmaleate. (R)-2-Methylmalate <=> 2-Methylmaleate + H2O (R03896, EC 4.2.1.35). Catalysed by 3-isopropylmalate/(R)-2-methylmalate dehydratase large subunit: leuC (HB776_24990); 3-isopropylmalate/(R)-2-methylmalate dehydratase small subunit: leuD (HB776_25025).
Step 3: 2-Methylmaleate => D-erythro-3-Methylmalate. 2-Methylmaleate + H2O <=> D-erythro-3-Methylmalate (R03898, EC 4.2.1.35). Catalysed by 3-isopropylmalate/(R)-2-methylmalate dehydratase large subunit: leuC; 3-isopropylmalate/(R)-2-methylmalate dehydratase small subunit: leuD.
Step 4: D-erythro-3-Methylmalate => 2-Oxobutanoate. 2-Oxobutanoate + CO2 + NADH + H+ <=> D-erythro-3-Methylmalate + NAD+ (R00994, EC 1.1.1.85). Catalysed by 3-isopropylmalate dehydrogenase: leuB (HB776_25060).

Further reactions:
- N-Acetyl-L-citrulline => L-Citrulline. N-Acetyl-L-citrulline + H2O <=> Acetate + L-Citrulline (R09107, EC 3.5.1.16). Catalysed by acetylornithine deacetylase: argE, HB776_17195, HB776_28900.
- L-Threonine => 2-Oxobutanoate. L-Threonine <=> 2-Oxobutanoate + Ammonia (R00996, EC 4.3.1.19). Catalysed by threonine dehydratase: ilvA (HB776_05995), HB776_14595.
- L-Methionine => S-Adenosyl-L-methionine. Orthophosphate + Diphosphate + S-Adenosyl-L-methionine <=> ATP + L-Methionine + H2O (R00177, EC 2.5.1.6). Catalysed by S-adenosylmethionine synthetase: HB776_03410.
- S-Adenosyl-L-homocysteine => S-Ribosyl-L-homocysteine. S-Adenosyl-L-homocysteine + H2O <=> S-Ribosyl-L-homocysteine + Adenine (R00194, EC 3.2.2.9). Catalysed by adenosylhomocysteine nucleosidase: HB776_27290.
- L-Arginine => L-Ornithine + Urea. L-Arginine + H2O <=> L-Ornithine + Urea (R00551, EC 3.5.3.1). Catalysed by arginase: rocF (HB776_19085).
- D-Fructose 1,6-bisphosphate <=> D-Glyceraldehyde 3-phosphate. D-Fructose 1,6-bisphosphate <=> Glycerone phosphate + D-Glyceraldehyde 3-phosphate (R01068, EC 4.1.2.13). Catalysed by fructose-bisphosphate aldolase, class I: HB776_15685; fructose-bisphosphate aldolase, class II: HB776_15680, HB776_18605.
- Prephenate => Phenylpyruvate. Prephenate <=> Phenylpyruvate + H2O + CO2 (R01373, EC 4.2.1.51, 4.2.1.91). Catalysed by cyclohexadienyl dehydratase: HB776_07485; prephenate dehydratase: HB776_30770.
- Phenylpyruvate => L-Phenylalanine. L-Phenylalanine + 2-Oxoglutarate <=> Phenylpyruvate + L-Glutamate (R00694, EC 2.6.1.1, 2.6.1.9). Catalysed by aspartate aminotransferase: HB776_30245; histidinol-phosphate aminotransferase: HB776_09300, HB776_20610.
- Prephenate => 3-(4-Hydroxyphenyl)pyruvate. Prephenate + NAD+ <=> 3-(4-Hydroxyphenyl)pyruvate + CO2 + NADH + H+ (R01728, EC 1.3.1.12). Catalysed by cyclohexadieny/prephenate dehydrogenase: HB776_20615.
- 3-(4-Hydroxyphenyl)pyruvate => L-Tyrosine. L-Tyrosine + 2-Oxoglutarate <=> 3-(4-Hydroxyphenyl)pyruvate + L-Glutamate (R00734, EC 2.6.1.1, 2.6.1.9). Catalysed by aspartate aminotransferase: HB776_30245; histidinol-phosphate aminotransferase: HB776_09300, HB776_20610.
- L-Arogenate => L-Tyrosine. L-Arogenate + NAD+ <=> L-Tyrosine + CO2 + NADH + H+ (R00732, EC 1.3.1.43). Catalysed by cyclohexadieny/prephenate dehydrogenase: HB776_20615.
- L-Arogenate => L-Phenylalanine. L-Arogenate <=> L-Phenylalanine + H2O + CO2 (R00691, EC 4.2.1.51, 4.2.1.91). Catalysed by cyclohexadienyl dehydratase: HB776_07485; prephenate dehydratase: HB776_30770.
- D-Ribose 5-phosphate => 5-Phospho-alpha-D-ribose 1-diphosphate. ATP + D-Ribose 5-phosphate <=> AMP + 5-Phospho-alpha-D-ribose 1-diphosphate (R01049, EC 2.7.6.1). Catalysed by ribose-phosphate pyrophosphokinase: HB776_30005.
- 3-Methyl-2-oxobutanoic acid => alpha-Isopropylmalate. alpha-Isopropylmalate + CoA <=> Acetyl-CoA + 3-Methyl-2-oxobutanoic acid + H2O (R01213, EC 2.3.3.13). Catalysed by 2-isopropylmalate synthase: HB776_02880.
- alpha-Isopropylmalate => (2R,3S)-3-Isopropylmalate. (2R,3S)-3-Isopropylmalate <=> alpha-Isopropylmalate (R10170, EC 4.2.1.33). Catalysed by 3-isopropylmalate/(R)-2-methylmalate dehydratase large subunit: leuC; 3-isopropylmalate/(R)-2-methylmalate dehydratase small subunit: leuD.
- (2R,3S)-3-Isopropylmalate => 4-Methyl-2-oxopentanoate. (2R,3S)-3-Isopropylmalate + NAD+ <=> 4-Methyl-2-oxopentanoate + CO2 + NADH + H+ (R10052, EC 1.1.1.85). Catalysed by 3-isopropylmalate dehydrogenase: leuB.
- L-Aspartate <=> Oxaloacetate. L-Aspartate + 2-Oxoglutarate <=> Oxaloacetate + L-Glutamate (R00355, EC 2.6.1.1). Catalysed by aspartate aminotransferase: HB776_30245.
- L-Aspartate => L-Asparagine. ATP + L-Aspartate + L-Glutamine + H2O <=> AMP + Diphosphate + L-Asparagine + L-Glutamate (R00578, EC 6.3.5.4). Catalysed by asparagine synthase (glutamine-hydrolysing): asnB (HB776_05220), asnB (HB776_25645).
- L-Glutamate => L-Glutamine. ATP + L-Glutamate + Ammonia <=> ADP + Orthophosphate + L-Glutamine (R00253, EC 6.3.1.2). Catalysed by glutamine synthetase: glnA (HB776_06300), HB776_08665, HB776_15455, glnT (HB776_20420).
- L-Glutamine => L-Glutamate. 2 L-Glutamate + NADP+ <=> L-Glutamine + 2-Oxoglutarate + NADPH + H+ (R00114, EC 1.4.1.13). Catalysed by glutamate synthase (NADPH) large chain: gltB (HB776_20185); glutamate synthase (NADPH) small chain: HB776_20190.
- L-Threonine <=> Glycine. L-Threonine <=> Glycine + Acetaldehyde (R00751, EC 4.1.2.48). Catalysed by threonine aldolase: HB776_13415.
- Glycine <=> L-Serine. 5,10-Methylenetetrahydrofolate + Glycine + H2O <=> Tetrahydrofolate + L-Serine (R00945, EC 2.1.2.1). Catalysed by glycine hydroxymethyltransferase: HB776_10910, HB776_25475.
- L-Serine => Pyruvate. L-Serine <=> Pyruvate + Ammonia (R00220, EC 4.3.1.17, 4.3.1.19). Catalysed by L-serine dehydratase: HB776_25470; threonine dehydratase: ilvA, HB776_14595.
- (S)-1-Pyrroline-5-carboxylate => L-Proline. L-Proline + NAD+ <=> (S)-1-Pyrroline-5-carboxylate + NADH + H+ (R01248, EC 1.5.1.2). Catalysed by pyrroline-5-carboxylate reductase: HB776_29985.
- O-Phospho-L-serine => L-Cysteine. O-Phospho-L-serine + Hydrogen sulfide <=> L-Cysteine + Orthophosphate (R07274, EC 2.5.1.47). Catalysed by cysteine synthase: cysK, HB776_08140.
- L-Phenylalanine => L-Tyrosine. Tetrahydrobiopterin + L-Phenylalanine + Oxygen <=> Dihydrobiopterin + L-Tyrosine + H2O (R01795, EC 1.14.16.1). Catalysed by phenylalanine-4-hydroxylase: HB776_13175.
- L-Histidinol => L-Histidine. L-Histidinol + 2 NAD+ + H2O <=> L-Histidine + 2 NADH + 2 H+ (R01158, EC 1.1.1.23). Catalysed by histidinol dehydrogenase: hisD.
- L-Leucine <=> 4-Methyl-2-oxopentanoate. L-Leucine + 2-Oxoglutarate <=> 4-Methyl-2-oxopentanoate + L-Glutamate (R01090, EC 2.6.1.42). Catalysed by branched-chain amino acid aminotransferase: HB776_29965.

Modules complete in this genome:
- Valine/isoleucine biosynthesis, pyruvate => valine / 2-oxobutanoate => isoleucine (M00019)
- Serine biosynthesis, glycerate-3P => serine (M00020)
- Cysteine biosynthesis, serine => cysteine (M00021)
- Shikimate pathway, phosphoenolpyruvate + erythrose-4P => chorismate (M00022)
- Tryptophan biosynthesis, chorismate => tryptophan (M00023)
- Histidine biosynthesis, PRPP => histidine (M00026)
- Ornithine biosynthesis, glutamate => ornithine (M00028)
- Citrate cycle, first carbon oxidation, oxaloacetate => 2-oxoglutarate (M00010)
- PRPP biosynthesis, ribose-5P => PRPP (M00005)
- Pentose phosphate pathway, non-oxidative phase, fructose-6P => ribose-5P (M00007)
- Proline biosynthesis, glutamate => proline (M00015)
- Lysine biosynthesis, succinyl-DAP pathway, aspartate => lysine (M00016)
- Threonine biosynthesis, aspartate => homoserine => threonine (M00018)
- Isoleucine biosynthesis, threonine => 2-oxobutanoate => isoleucine (M00570)
- Leucine biosynthesis, 2-oxoisovalerate => 2-oxoisocaproate (M00432)
- Arginine biosynthesis, ornithine => arginine (M00844)
